Citrate cycle (TCA cycle) - Listeria monocytogenes WSLC1001 (serotype 1/2a)
KEGG pathway lmow00020
Organism: Listeria monocytogenes WSLC1001 (serotype 1/2a) (Prokaryotes > Bacteria > Bacilli > Listeria)
The steps and any description are KEGG's general ones. This genome's genes are matched to them by orthology.
Class: Metabolism > Carbohydrate metabolism

Citrate cycle, first carbon oxidation, oxaloacetate => 2-oxoglutarate (module M00010, complete in this genome)
(1) Oxaloacetate + Acetyl-CoA <=> Citrate. Citrate + CoA <=> Acetyl-CoA + H2O + Oxaloacetate (R00351, EC 2.3.3.5). Catalysed by 2-methylcitrate synthase: AX10_01920.
(2) Citrate <=> Isocitrate. Citrate <=> cis-Aconitate + H2O (R01325, EC 4.2.1.3). Catalysed by aconitate hydratase A / 2-methylisocitrate dehydratase: AX10_02295. Then: Isocitrate <=> cis-Aconitate + H2O (R01900, EC 4.2.1.3). Catalysed by aconitate hydratase A / 2-methylisocitrate dehydratase: AX10_02295. Alternatively: Citrate <=> Isocitrate (R01324, EC 4.2.1.3). Catalysed by aconitate hydratase A / 2-methylisocitrate dehydratase: AX10_02295.
(3) Isocitrate => 2-Oxoglutarate. Isocitrate + NADP+ <=> Oxalosuccinate + NADPH + H+ (R01899, EC 1.1.1.42). Catalysed by isocitrate dehydrogenase: AX10_01915. Then: Oxalosuccinate <=> 2-Oxoglutarate + CO2 (R00268, EC 1.1.1.42). Catalysed by isocitrate dehydrogenase: AX10_01915. Alternatively: Isocitrate + NADP+ <=> 2-Oxoglutarate + CO2 + NADPH + H+ (R00267, EC 1.1.1.42). Catalysed by isocitrate dehydrogenase: AX10_01915.

Pyruvate oxidation, pyruvate => acetyl-CoA (module M00307, complete in this genome)
(1) Pyruvate + Thiamin diphosphate => 2-(alpha-Hydroxyethyl)thiamine diphosphate. Pyruvate + Thiamin diphosphate <=> 2-(alpha-Hydroxyethyl)thiamine diphosphate + CO2 (R00014, EC 1.2.4.1). Catalysed by pyruvate dehydrogenase E1 component subunit alpha: AX10_13835; pyruvate dehydrogenase E1 component subunit beta: AX10_13840.
(2) 2-(alpha-Hydroxyethyl)thiamine diphosphate + Enzyme N6-(lipoyl)lysine <=> [Dihydrolipoyllysine-residue acetyltransferase] S-acetyldihydrolipoyllysine + Thiamin diphosphate (R03270, EC 1.2.4.1). Catalysed by pyruvate dehydrogenase E1 component subunit alpha: AX10_13835; pyruvate dehydrogenase E1 component subunit beta: AX10_13840.
(3) [Dihydrolipoyllysine-residue acetyltransferase] S-acetyldihydrolipoyllysine <=> Acetyl-CoA + Enzyme N6-(dihydrolipoyl)lysine. Acetyl-CoA + Enzyme N6-(dihydrolipoyl)lysine <=> CoA + [Dihydrolipoyllysine-residue acetyltransferase] S-acetyldihydrolipoyllysine (R02569, EC 2.3.1.12). Catalysed by pyruvate dehydrogenase E2 component (dihydrolipoyllysine-residue acetyltransferase): AX10_13845.
* Alternative to steps 1-3: Pyruvate => Acetyl-CoA. Pyruvate + CoA + NAD+ <=> Acetyl-CoA + CO2 + NADH + H+ (R00209, EC 1.2.1.104). Catalysed by pyruvate dehydrogenase E1 component subunit alpha: AX10_13835; pyruvate dehydrogenase E1 component subunit beta: AX10_13840; dihydrolipoyl dehydrogenase: AX10_00930, AX10_13850; pyruvate dehydrogenase E2 component (dihydrolipoyllysine-residue acetyltransferase): AX10_13845. Alternatively: 2 Reduced ferredoxin + Acetyl-CoA + CO2 + 2 H+ <=> 2 Oxidized ferredoxin + Pyruvate + CoA (R01196, EC 1.2.7.1). Catalysed by pyruvate-ferredoxin/flavodoxin oxidoreductase: AX10_12675. Alternatively: Pyruvate + CoA + Oxidized flavodoxin <=> Acetyl-CoA + CO2 + Reduced flavodoxin (R10866, EC 1.2.8.1). Catalysed by pyruvate-ferredoxin/flavodoxin oxidoreductase: AX10_12675.
(4) Enzyme N6-(dihydrolipoyl)lysine <=> Enzyme N6-(lipoyl)lysine. Enzyme N6-(dihydrolipoyl)lysine + NAD+ <=> Enzyme N6-(lipoyl)lysine + NADH + H+ (R07618, EC 1.8.1.4). Catalysed by dihydrolipoyl dehydrogenase: AX10_00930, AX10_13850.

Further reactions
* Fumarate <=> (S)-Malate. (S)-Malate <=> Fumarate + H2O (R01082, EC 4.2.1.2). Catalysed by fumarate hydratase, class II: fumC (AX10_05420).
* Pyruvate => Oxaloacetate. ATP + Pyruvate + HCO3- <=> ADP + Orthophosphate + Oxaloacetate (R00344, EC 6.4.1.1). Catalysed by pyruvate carboxylase: AX10_13940.

Modules complete in this genome
* Citrate cycle, first carbon oxidation, oxaloacetate => 2-oxoglutarate (M00010)
* Pyruvate oxidation, pyruvate => acetyl-CoA (M00307)
